Nicotinate and nicotinamide metabolism - Paraburkholderia phytofirmans OLGA172
KEGG pathway buz00760
Organism: Paraburkholderia phytofirmans OLGA172 (Prokaryotes > Bacteria > Betaproteobacteria > Paraburkholderia)
Projected from a reference pathway through KEGG orthologs, so not all of it need apply to this organism.
Class: Metabolism > Metabolism of cofactors and vitamins

## NAD biosynthesis, aspartate => quinolinate => NAD (module M00115, complete in this genome)
Step 1: L-Aspartate => Iminoaspartate. L-Aspartate + Oxygen <=> Iminoaspartate + Hydrogen peroxide (R00481, EC 1.4.3.16). Catalysed by L-aspartate oxidase: AYM40_16340. Alternatively: L-Aspartate + NAD+ <=> Iminoaspartate + NADH + H+ (R07410, EC 1.4.1.21). Catalysed by aspartate dehydrogenase: AYM40_34985. Alternatively: L-Aspartate + NADP+ <=> Iminoaspartate + NADPH + H+ (R07407, EC 1.4.1.21). Catalysed by aspartate dehydrogenase: AYM40_34985.
Step 2: Iminoaspartate => Quinolinate. Quinolinate + 2 H2O + Orthophosphate <=> Iminoaspartate + Glycerone phosphate (R04292, EC 2.5.1.72). Catalysed by quinolinate synthase: AYM40_16350.
Step 3: Quinolinate => Nicotinate D-ribonucleotide. Nicotinate D-ribonucleotide + Diphosphate + CO2 <=> Quinolinate + 5-Phospho-alpha-D-ribose 1-diphosphate (R03348, EC 2.4.2.19). Catalysed by nicotinate-nucleotide pyrophosphorylase (carboxylating): AYM40_16345.
Step 4: Nicotinate D-ribonucleotide <=> Deamino-NAD+. ATP + Nicotinate D-ribonucleotide <=> Diphosphate + Deamino-NAD+ (R03005, EC 2.7.7.18). Catalysed by nicotinate-nucleotide adenylyltransferase: AYM40_04960.
Step 5: Deamino-NAD+ => NAD+. ATP + Deamino-NAD+ + Ammonia <=> AMP + Diphosphate + NAD+ (R00189, EC 6.3.1.5). Catalysed by NAD+ synthase: AYM40_24030. Alternatively: ATP + Deamino-NAD+ + L-Glutamine + H2O <=> AMP + Diphosphate + NAD+ + L-Glutamate (R00257, EC 6.3.5.1). Catalysed by NAD+ synthase (glutamine-hydrolysing): AYM40_04145.

## Further reactions
Nicotinate => 6-Hydroxynicotinate. Nicotinate + H2O + 2 Ferricytochrome <=> 6-Hydroxynicotinate + 2 Ferrocytochrome + 2 H+ (R09473, EC 1.17.2.1). Catalysed by nicotinate dehydrogenase subunit A: AYM40_31815, AYM40_28665, AYM40_29655; nicotinate dehydrogenase subunit B: AYM40_31810, AYM40_28660, AYM40_29660.
Maleic acid <=> Fumarate (R01087, EC 5.2.1.1). Catalysed by maleate isomerase: AYM40_05815, AYM40_32370, AYM40_21290.
Succinate semialdehyde => Succinate. Succinate semialdehyde + NAD+ + H2O <=> Succinate + NADH + H+ (R00713, EC 1.2.1.16). Catalysed by succinate-semialdehyde dehydrogenase / glutarate-semialdehyde dehydrogenase: AYM40_09200, AYM40_25015, AYM40_32375, gabD (AYM40_31160), gabD (AYM40_21355), gabD (AYM40_21725), AYM40_33630.
Succinate semialdehyde => Succinate. Succinate semialdehyde + NADP+ + H2O <=> Succinate + NADPH + H+ (R00714, EC 1.2.1.16, 1.2.1.79). Catalysed by succinate-semialdehyde dehydrogenase / glutarate-semialdehyde dehydrogenase: AYM40_09200, AYM40_25015, AYM40_32375, gabD, AYM40_33630.
6-Hydroxynicotinate => 6-Oxo-1,4,5,6-tetrahydronicotinate. 6-Hydroxynicotinate + Reduced ferredoxin <=> 6-Oxo-1,4,5,6-tetrahydronicotinate + Oxidized ferredoxin (R03164, EC 1.3.7.1). Catalysed by 6-hydroxynicotinate reductase: AYM40_31855.
6-Oxo-1,4,5,6-tetrahydronicotinate => 2-Formylglutarate. 6-Oxo-1,4,5,6-tetrahydronicotinate + 2 H2O <=> 2-Formylglutarate + Ammonia (R07984, EC 3.5.2.18). Catalysed by enamidase: AYM40_31820.
Nicotinate D-ribonucleotide <=> Nicotinate. Nicotinate D-ribonucleotide + Diphosphate + ADP + Orthophosphate <=> Nicotinate + 5-Phospho-alpha-D-ribose 1-diphosphate + ATP + H2O + H+ (R01724, EC 6.3.4.21). Catalysed by nicotinate phosphoribosyltransferase: AYM40_14800.
Nicotinate D-ribonucleotide => Nicotinate D-ribonucleoside. Nicotinate D-ribonucleotide + H2O <=> Nicotinate D-ribonucleoside + Orthophosphate (R03346, EC 3.1.3.5). Catalysed by 5'-nucleotidase: AYM40_01945; 5'/3'-nucleotidase: AYM40_11385.
Deamino-NAD+ => Nicotinate D-ribonucleotide. Deamino-NAD+ + H2O <=> AMP + Nicotinate D-ribonucleotide (R03004, EC 3.6.1.22). Catalysed by NAD+ diphosphatase: AYM40_08440.
NAD+ => Nicotinamide D-ribonucleotide. NAD+ + H2O <=> AMP + Nicotinamide D-ribonucleotide (R00103, EC 3.6.1.22). Catalysed by NAD+ diphosphatase: AYM40_08440.
Nicotinamide D-ribonucleotide <=> NAD+. ATP + Nicotinamide D-ribonucleotide <=> Diphosphate + NAD+ (R00137, EC 2.7.7.18). Catalysed by nicotinate-nucleotide adenylyltransferase: AYM40_04960.
NAD+ => NADP+. ATP + NAD+ <=> ADP + NADP+ (R00104, EC 2.7.1.23). Catalysed by NAD+ kinase: ppnK (AYM40_02435).
NAD+ <=> NADP+. NADPH + NAD+ + H+ <=> NADP+ + NADH + H+ (R13176, EC 7.1.1.1). Catalysed by proton-translocating NAD(P)+ transhydrogenase subunit alpha: AYM40_02230, AYM40_02235; proton-translocating NAD(P)+ transhydrogenase subunit beta: AYM40_02240.
Nicotinamide D-ribonucleotide <=> Nicotinamide. Nicotinamide D-ribonucleotide + Diphosphate <=> Nicotinamide + 5-Phospho-alpha-D-ribose 1-diphosphate (R01271, EC 2.4.2.12). Catalysed by nicotinamide phosphoribosyltransferase: AYM40_27375.
Nicotinamide D-ribonucleotide => Nicotinate D-ribonucleotide. Nicotinamide D-ribonucleotide + H2O <=> Nicotinate D-ribonucleotide + Ammonia (R02322, EC 3.5.1.42). Catalysed by nicotinamide-nucleotide amidase: AYM40_17715.
Nicotinamide D-ribonucleotide => Nicotinamide-beta-riboside. Nicotinamide D-ribonucleotide + H2O <=> Nicotinamide-beta-riboside + Orthophosphate (R02323, EC 3.1.3.5). Catalysed by 5'-nucleotidase: AYM40_01945; 5'/3'-nucleotidase: AYM40_11385.

## Modules complete in this genome
NAD biosynthesis, aspartate => quinolinate => NAD (M00115)
